Styrene degradation in Mycobacterium tuberculosis (strain CCDC5079)
Subsystem of Path2Models BMID000000142638, a genome-scale metabolic model of Mycobacterium tuberculosis (strain CCDC5079). It holds 2 reactions and 5 genes.
The model assigns no subsystems; reactions are grouped by the KEGG pathway of their KEGG reaction, so a group may be only a fragment of its pathway. Arrows are two-way because the pipeline did not curate directions.

- H(+) + H2O + 2-phenylacetamide <-> H(+) + NH4(+) + phenylacetate in the intracellular. 2-phenylacetamide amidohydrolase (EC 3.5.1.4), encoded by CCDC5079_1167 or CCDC5079_2185 or CCDC5079_2647 or CCDC5079_2929 or CCDC5079_3122.
- H2O + acrylamide <-> acrylate + NH4(+) in the intracellular. R05551 (EC 3.5.1.4, 3.5.1.49), encoded by CCDC5079_1167 or CCDC5079_2185 or CCDC5079_2647 or CCDC5079_2929 or CCDC5079_3122.